One subsystem of SRR9205866.asm1 (Gibbons-Lab/2021_microbiome_course_data), a genome-scale metabolic model of an organism or community that the file does not name: 9 reactions and 7 genes.
The model file names no subsystems; reactions are grouped by the subsystem or pathway that their identifiers have in BiGG, VMH, KEGG or MetaCyc, so a group may be only a fragment of its pathway.

1. 3-hydroxyacyl-CoA dehydratase (3-hydroxyisobutyryl-CoA) (mitochondria), EC 4.2.1.17
   2-Methylprop-2-enoyl-CoA + H2O → (S)-3-Hydroxyisobutyryl-CoA  (cytosol)
   Genes: k141_114_60

2. 2 Methylprop 2 enoyl CoA  2 Methylbut 2 enoyl CoA, EC 4.2.1.17
   Trans-2-Methylbut-2-enoyl-CoA + H2O → (S)-3-Hydroxy-2-methylbutyryl-CoA  (cytosol)
   Genes: k141_114_60

3. 3 hydroxyacyl CoA dehydrogenase  2 Methylacetoacetyl CoA, EC 1.1.1.178, 1.1.1.35
   (S)-3-Hydroxy-2-methylbutyryl-CoA + NAD+ ⇌ 2-Methyl-3-acetoacetyl-CoA + H+ + NADH  (cytosol)
   Genes: k141_32_12

4. 2-Methylacetyl-CoA thiolase, EC 2.3.1.16, 2.3.1.9
   2-Methyl-3-acetoacetyl-CoA + CoA → Acetyl-CoA + Propanoyl-CoA  (cytosol)

5. Methylcrotonoyl-CoA carboxylase, EC 6.4.1.4
   3-Methylbut-2-enoyl-CoA + ATP + Bicarbonate → 3-Methylglutaconyl-CoA + ADP + H+ + Phosphate  (cytosol)
   Genes: k141_80_3

6. Methylglutaconyl-CoA hydratase, EC 4.2.1.18
   3-Methylglutaconyl-CoA + H2O ⇌ Hydroxymethylglutaryl CoA  (cytosol)

7. 2-oxoisovalerate dehydrogenase (acylating; 4-methyl-2-oxopentaoate), EC 1.2.1.25
   4-Methyl-2-oxopentanoate + CoA + NAD+ ⇌ CO2 + Isovaleryl-CoA + NADH  (cytosol)
   Genes: k141_75_86 or (k141_17_18 and k141_75_86) or (k141_75_85 and k141_75_86) or (k141_75_85 and k141_75_88) or (k141_17_18 and k141_75_85 and k141_75_86)

8. 2-oxoisovalerate dehydrogenase (acylating; 3-methyl-2-oxobutanoate), EC 1.2.1.25
   3-Methyl-2-oxobutanoate + CoA + NAD+ → CO2 + Isobutyryl-CoA + NADH  (cytosol)
   Genes: k141_75_86 or (k141_17_18 and k141_75_86) or (k141_75_85 and k141_75_86) or (k141_75_85 and k141_75_88) or (k141_17_18 and k141_75_85 and k141_75_86)

9. 2-oxoisovalerate dehydrogenase (acylating; 3-methyl-2-oxopentanoate), EC 1.2.1.25
   (S)-3-Methyl-2-oxopentanoate + CoA + NAD+ → 2-Methylbutanoyl-CoA + CO2 + NADH  (cytosol)
   Genes: k141_75_86 or (k141_17_18 and k141_75_86) or (k141_75_85 and k141_75_86) or (k141_75_85 and k141_75_88) or (k141_17_18 and k141_75_85 and k141_75_86)

Subsystem: Valine, leucine and isoleucine degradation